One subsystem of 1263756.3 (emmamglass/PATHGENN), a genome-scale metabolic model of Mycoplasmoides pneumoniae 54089: 6 reactions and 3 genes.
The model file names no subsystems; reactions are grouped by the subsystem or pathway that their identifiers have in BiGG, VMH, KEGG or MetaCyc, so a group may be only a fragment of its pathway.
The model names genes by KEGG entries, such as mpn:MPN257. These are probably homologs, not this organism's own genes.

1. 4-epimerase, EC 5.1.3.2
   UDP-glucose <-> UDP-galactose  (cytosol)
   Genes: mpn:MPN257

2. UDP-D-galactopyranose furanomutase, EC 5.4.99.9
   UDP-galactose <-> UDP-D-galacto-1,4-furanose  (cytosol)
   Genes: mpn:MPN278

3. CTP:D-Tagatose 6-phosphate 1-phosphotransferase, EC 2.7.1.11
   D-Tagatose 6-phosphate + CTP <-> D-Tagatose 1,6-biphosphate + H+ + CDP  (cytosol)
   Genes: mpn:MPN302

4. ITP:D-Tagatose 6-phosphate 1-phosphotransferase, EC 2.7.1.11
   ITP + D-Tagatose 6-phosphate <-> H+ + IDP + D-Tagatose 1,6-biphosphate  (cytosol)
   Genes: mpn:MPN302

5. UTP:D-Tagatose 6-phosphate 1-phosphotransferase, EC 2.7.1.11
   UTP + D-Tagatose 6-phosphate <-> UDP + H+ + D-Tagatose 1,6-biphosphate  (cytosol)
   Genes: mpn:MPN302

6. ATP:D-tagatose-6-phosphate 1-phosphotransferase, EC 2.7.1.11, 2.7.1.144, 2.7.1.56
   ATP + D-Tagatose 6-phosphate <-> ADP + H+ + D-Tagatose 1,6-biphosphate  (cytosol)
   Genes: mpn:MPN302

Genes: mpn:MPN257, mpn:MPN302, mpn:MPN278

Subsystem: Galactose metabolism